filtered-Reactions.tbl (DriesClose/Validation-PaRMMoSaHN): methylaspartate cycle
Organism: an organism or community that the file does not name
22 reactions and 7 genes.

reaction | equation | compartment | EC | gene rule | PMID
acetyl-CoA:oxaloacetate C-acetyltransferase (thioester-hydrolysing) | H2O + Acetyl-CoA + Oxaloacetate → H+ + CoA + Citrate | cytosol | 2.3.3.3, 2.3.3.16, 2.3.3.1, 4.1.3.7 | MAHDIM_06865 | -
citrate hydroxymutase | Citrate ⇌ Isocitrate | cytosol | 4.2.1.3, 4.2.1.4 | MAHDIM_03775 | -
Isocitrate:NADP+ oxidoreductase (decarboxylating) | NADP + Isocitrate → CO2 + 2-Oxoglutarate + NADPH | cytosol | 1.1.1.42 | MAHDIM_03780 | -
Isocitrate:NADP+ oxidoreductase (decarboxylating) | NADP + Isocitrate ⇌ H+ + NADPH + Oxalosuccinate | cytosol | 1.1.1.42 | MAHDIM_03780 | -
oxalosuccinate carboxy-lyase (2-oxoglutarate-forming) | H+ + Oxalosuccinate → CO2 + 2-Oxoglutarate | cytosol | 1.1.1.42 | MAHDIM_03780 | -
Isocitrate:NADP+ oxidoreductase | NADP + D-threo-Isocitric acid ⇌ H+ + NADPH + Oxalosuccinate | cytosol | 1.1.1.42 | MAHDIM_03780 | -
Isocitrate:NADP+ oxidoreductase | NADP + D-erythro-Isocitric acid ⇌ H+ + NADPH + Oxalosuccinate | cytosol | 1.1.1.42 | MAHDIM_03780 | -
isocitrate hydro-lyase (cis-aconitate-forming) | Isocitrate ⇌ H2O + cis-Aconitate | cytosol | 4.2.1.3, 4.2.1.4 | MAHDIM_03775 | -
citrate hydro-lyase (cis-aconitate-forming) | Citrate ⇌ H2O + cis-Aconitate | cytosol | 4.2.1.3, 4.2.1.4 | MAHDIM_03775 | -
isocitrate hydro-lyase (cis-aconitate-forming) | D-threo-Isocitric acid ⇌ H2O + cis-Aconitate | cytosol | 4.2.1.3, 4.2.1.4 | MAHDIM_03775 | -
isocitrate hydro-lyase (cis-aconitate-forming) | D-erythro-Isocitric acid ⇌ H2O + cis-Aconitate | cytosol | 4.2.1.3, 4.2.1.4 | MAHDIM_03775 | -
citrate hydroxymutase | Citrate ⇌ D-threo-Isocitric acid | cytosol | 4.2.1.3, 4.2.1.4 | MAHDIM_03775 | -
Isocitrate:NADP+ oxidoreductase (decarboxylating) | NADP + D-threo-Isocitric acid → CO2 + 2-Oxoglutarate + NADPH | cytosol | 1.1.1.42 | MAHDIM_03780 | -
citrate hydroxymutase | Citrate ⇌ D-erythro-Isocitric acid | cytosol | 4.2.1.3, 4.2.1.4 | MAHDIM_03775 | -
Isocitrate:NADP+ oxidoreductase (decarboxylating) | NADP + D-erythro-Isocitric acid → CO2 + 2-Oxoglutarate + NADPH | cytosol | 1.1.1.42 | MAHDIM_03780 | -
(S)-malate hydro-lyase (fumarate-forming) | L-Malate ⇌ H2O + Fumarate | cytosol | 4.2.1.2 | - | -
fumarate reductase | Fumarate + Menaquinol 8 → Succinate + Menaquinone 8 | cytosol | 1.3.5.1 | (MAHDIM_02485 or MAHDIM_07070 or MAHDIM_07075) and MAHDIM_06420 | -
fumarate reductase complex (i.e. FRD, involved in anaerobic respiration, repressed in aerobic respiration) | Succinate + Ubiquinone-8 → Fumarate + Ubiquinol-8 | cytosol | 1.3.5.1 | - | -
fumarate reductase | Fumarate + 2-Demethylmenaquinol 8 → Succinate + 2-Demethylmenaquinone 8 | cytosol | 1.3.5.1 | (MAHDIM_02485 or MAHDIM_07070 or MAHDIM_07075) and MAHDIM_06420 | -
Succinic dehydrogenase | Succinate + Ubiquinone-6 → Fumarate + Ubiquinol-6 | cytosol | 1.3.5.1 | - | -
succinate dehydrogenase (menaquinol 7:0 proton) | Fumarate [cytosol] + mql7 [extracellular space] ⇌ Succinate [cytosol] + Menaquinone 7 [extracellular space] | several | 1.3.5.1 | (MAHDIM_02485 or MAHDIM_07070 or MAHDIM_07075) and MAHDIM_06420 | -
succinate dehydrogenase (methylmenaquinol 7: 0proton) | Fumarate [cytosol] + methymenaquinol 7 [extracellular space] → Succinate [cytosol] + methylmenaquinone 7 [extracellular space] | several | 1.3.5.1 | (MAHDIM_02485 or MAHDIM_07070 or MAHDIM_07075) and MAHDIM_06420 | -

Genes: MAHDIM_03780, MAHDIM_06865, MAHDIM_03775, MAHDIM_02485, MAHDIM_07070, MAHDIM_07075, MAHDIM_06420